Enterobacter-Hormaechei (paromita98/RECONSTRUCTION-OF-GENOME-SCALE-METABOLIC-MODEL): methylerythritol phosphate pathway I
Organism: Enterobacter hormaechei
13 reactions and 7 genes.

- CTP + 2-C-methyl-D-erythritol4-phosphate <=> PPi + 4--cytidine5-diphospho-2-C-methyl-D-erythritol in the cytosol. CTP: 2-C-Methyl-D-erythritol 4-phosphate cytidylyltransferase (EC 2.7.7.60), no gene assigned.
- ATP + 4--cytidine5-diphospho-2-C-methyl-D-erythritol => H+ + ADP + 2-phospho-4--cytidine5-diphospho-2-C-methyl-D-erythritol in the cytosol. ATP:4-(Cytidine 5'-diphospho)-2-C-methyl-D-erythritol 2-phosphotransferase (EC 2.7.1.148), encoded by NZ_CP035385_1_2695050_2695916.
- 2-phospho-4--cytidine5-diphospho-2-C-methyl-D-erythritol => CMP + 2-C-methyl-D-erythritol2-4-cyclodiphosphate in the cytosol. 2-Phospho-4-(cytidine 5'-diphospho)-2-C-methyl-D-erythritol CMP-lyase (cyclizing) (EC 4.6.1.12), encoded by NZ_CP035385_1_3692969_3692493.
- H+ + NADH + 2-C-methyl-D-erythritol2-4-cyclodiphosphate => H2O + NAD + 1-Hydroxy-2-methyl-2-butenyl 4-diphosphate in the cytosol. 2C-methyl-D-erythritol 2,4 cyclodiphosphate dehydratase (EC 1.17.7.3), encoded by NZ_CP035385_1_3455791_3454676.
- H+ + NADPH + 1-Hydroxy-2-methyl-2-butenyl 4-diphosphate => H2O + NADP + Isopentenyldiphosphate in the cytosol. isopentenyl-diphosphate:NAD(P)+ oxidoreductase (EC 1.17.7.4, 1.17.1.2), encoded by NZ_CP035385_1_663270_664217.
- Isopentenyldiphosphate <=> DMAPP in the cytosol. Isopentenyl-diphosphate delta3-delta2-isomerase (EC 5.3.3.2), encoded by NZ_CP035385_1_3826138_3826665.
- H2O + NAD + DMAPP => H+ + NADH + 1-Hydroxy-2-methyl-2-butenyl 4-diphosphate in the cytosol. 1-hydroxy-2-methyl-2-(E)-butenyl 4-diphosphate reductase (dmpp) (EC 1.17.7.4, 1.17.1.2), encoded by NZ_CP035385_1_663270_664217.
- H+ + NADPH + 1-Hydroxy-2-methyl-2-butenyl 4-diphosphate => H2O + NADP + DMAPP in the cytosol. dimethyallyl diphosphate:NADP+ oxidoreductase (EC 1.17.7.4, 1.17.1.2), encoded by NZ_CP035385_1_663270_664217.
- H+ + NADH + 1-Hydroxy-2-methyl-2-butenyl 4-diphosphate => H2O + NAD + Isopentenyldiphosphate in the cytosol. isopentenyl-diphosphate:NAD+ oxidoreductase (EC 1.17.7.4, 1.17.1.2), encoded by NZ_CP035385_1_663270_664217.
- 2 H+ + 2-C-methyl-D-erythritol2-4-cyclodiphosphate + 2 Reducedferredoxin => H2O + 1-Hydroxy-2-methyl-2-butenyl 4-diphosphate + 2 Oxidizedferredoxin in the cytosol. (E)-4-hydroxy-3-methylbut-2-enyl-diphosphate synthase (EC 1.17.7.3), encoded by NZ_CP035385_1_3455791_3454676.
- H+ + Pyruvate + Glyceraldehyde3-phosphate => CO2 + 1-deoxy-D-xylulose5-phosphate in the cytosol. 1-Deoxy-D-xylulose-5-phosphate pyruvate-lyase (carboxylating) (EC 2.2.1.7, 4.1.3.37), encoded by NZ_CP035385_1_1009373_1007505.
- NADP + 2-C-methyl-D-erythritol4-phosphate <=> H+ + NADPH + 1-deoxy-D-xylulose5-phosphate in the cytosol. 1-Deoxy-D-xylulose-5-phosphate isomeroreductase (EC 1.1.1.267), encoded by NZ_CP035385_1_819528_820718.
- Isopentenyl phosphate <=> DMAP in the cytosol. Isopentenyl phosphate isomerase (EC 5.3.3.2), encoded by NZ_CP035385_1_3826138_3826665.

Genes: NZ_CP035385_1_3826138_3826665, NZ_CP035385_1_2695050_2695916, NZ_CP035385_1_1009373_1007505, NZ_CP035385_1_3692969_3692493, NZ_CP035385_1_819528_820718, NZ_CP035385_1_663270_664217, NZ_CP035385_1_3455791_3454676